One subsystem of GCA_014131695.1 (dienerlab/2026_strain_course), a genome-scale metabolic model of an organism or community that the file does not name: 4 reactions and 4 genes.

- H+ + H2CO3 <=> H2O + CO2 in the cytosol. carbonate hydro-lyase (carbon-dioxide-forming) (EC 4.2.1.1), encoded by CP036346_1_2668.
- Acetyl-CoA + carboxybiotin => Malonyl-CoA + BIOT in the cytosol. Acetyl-CoA carbon-dioxide ligase (EC 2.1.3.15), encoded by CP036346_1_496 and CP036346_1_497.
- ATP + H2CO3 + Holo-[carboxylase] => Phosphate + H+ + ADP + Carboxybiotin-carboxyl-carrier protein in the cytosol. biotin-carboxyl-carrier-protein:carbon-dioxide ligase (ADP-forming) (EC 6.3.4.14), encoded by CP036346_1_495.
- Acetyl-CoA + Carboxybiotin-carboxyl-carrier protein => Malonyl-CoA + Holo-[carboxylase] in the cytosol. Acetyl-CoA:carbon-dioxide ligase (ADP-forming) (EC 2.1.3.15), encoded by CP036346_1_496 and CP036346_1_497.

Subsystem: glyoxylate assimilation